One subsystem of Model Exported from COBRA Toolbox (Ampholyt/ppa-yli-comparison), a genome-scale metabolic model of Yarrowia lipolytica CLIB122: 40 reactions.

reaction | equation | compartment | EC | gene rule | PMID
ceramide-2' (sphinganine:n-C24:0OH) transport | ceramide-2'-(C24) (m390) ⇌ ceramide-2'-(C24) (m1033) | cytoplasm | - | - | -
ceramide-2' (sphinganine:n-C26:0OH) transport | ceramide-2'-(C26) (m393) ⇌ ceramide-2'-(C26) (m1034) | cytoplasm | - | - | -
ceramide-3 (Phytosphingosine:n-C24:0OH) transport | ceramide-3-(C24) (m397) ⇌ ceramide-3-(C24) (m1035) | cytoplasm | - | - | -
ceramide-3 (Phytosphingosine:n-C26:0OH) transport | ceramide-3-(C26) (m398) ⇌ ceramide-3-(C26) (m1036) | cytoplasm | - | - | -
ceramide transport | ceramide-1-(C24) (m1179) ⇌ ceramide-1-(C24) (m386) | cytoplasm | - | - | -
ceramide transport | ceramide-2-(C24) (m1180) ⇌ ceramide-2-(C24) (m388) | cytoplasm | - | - | -
ceramide transport | ceramide-4-(C24) (m1181) ⇌ ceramide-4-(C24) (m399) | cytoplasm | - | - | -
ceramide transport | ceramide-1-(C26) (m1182) ⇌ ceramide-1-(C26) (m391) | cytoplasm | - | - | -
ceramide transport | ceramide-2-(C26) (m1183) ⇌ ceramide-2-(C26) (m392) | cytoplasm | - | - | -
ceramide transport | ceramide-4-(C26) (m1184) ⇌ ceramide-4-(C26) (m400) | cytoplasm | - | - | -
IPC transport | inositol-P-ceramide A (C24) (m1263) ⇌ inositol-P-ceramide A (C24) (m727) | cytoplasm | - | - | -
IPC transport | inositol-P-ceramide B (C24) (m1264) ⇌ inositol-P-ceramide B (C24) (m732) | cytoplasm | - | - | -
IPC transport | inositol-P-ceramide B' (C24) (m1265) ⇌ inositol-P-ceramide B' (C24) (m730) | cytoplasm | - | - | -
IPC transport | inositol-P-ceramide C (C24) (m1266) ⇌ inositol-P-ceramide C (C24) (m734) | cytoplasm | - | - | -
IPC transport | inositol-P-ceramide D (C24) (m1267) ⇌ inositol-P-ceramide D (C24) (m736) | cytoplasm | - | - | -
IPC transport | inositol-P-ceramide A (C26) (m1268) ⇌ inositol-P-ceramide A (C26) (m729) | cytoplasm | - | - | -
IPC transport | inositol-P-ceramide B (C26) (m1269) ⇌ inositol-P-ceramide B (C26) (m733) | cytoplasm | - | - | -
IPC transport | inositol-P-ceramide B' (C26) (m1270) ⇌ inositol-P-ceramide B' (C26) (m731) | cytoplasm | - | - | -
IPC transport | inositol-P-ceramide C (C26) (m1271) ⇌ inositol-P-ceramide C (C26) (m735) | cytoplasm | - | - | -
IPC transport | inositol-P-ceramide D (C26) (m1272) ⇌ inositol-P-ceramide D (C26) (m737) | cytoplasm | - | - | -
M(IP)2C transport | inositol phosphomannosylinositol phosphoceramide A (C24) (m1312) ⇌ inositol phosphomannosylinositol phosphoceramide A (C24) (m673) | cytoplasm | - | - | -
M(IP)2C transport | inositol phosphomannosylinositol phosphoceramide B (C24) (m1313) ⇌ inositol phosphomannosylinositol phosphoceramide B (C24) (m678) | cytoplasm | - | - | -
M(IP)2C transport | inositol phosphomannosylinositol phosphoceramide B' (C24) (m1314) ⇌ inositol phosphomannosylinositol phosphoceramide B' (C24) (m676) | cytoplasm | - | - | -
M(IP)2C transport | inositol phosphomannosylinositol phosphoceramide C (C24) (m1315) ⇌ inositol phosphomannosylinositol phosphoceramide C (C24) (m680) | cytoplasm | - | - | -
M(IP)2C transport | inositol phosphomannosylinositol phosphoceramide D (C24) (m1316) ⇌ inositol phosphomannosylinositol phosphoceramide D (C24) (m682) | cytoplasm | - | - | -
M(IP)2C transport | inositol phosphomannosylinositol phosphoceramide A (C26) (m1317) ⇌ inositol phosphomannosylinositol phosphoceramide A (C26) (m675) | cytoplasm | - | - | -
M(IP)2C transport | inositol phosphomannosylinositol phosphoceramide B (C26) (m1318) ⇌ inositol phosphomannosylinositol phosphoceramide B (C26) (m679) | cytoplasm | - | - | -
M(IP)2C transport | inositol phosphomannosylinositol phosphoceramide B' (C26) (m1319) ⇌ inositol phosphomannosylinositol phosphoceramide B' (C26) (m677) | cytoplasm | - | - | -
M(IP)2C transport | inositol phosphomannosylinositol phosphoceramide C (C26) (m1320) ⇌ inositol phosphomannosylinositol phosphoceramide C (C26) (m681) | cytoplasm | - | - | -
M(IP)2C transport | inositol phosphomannosylinositol phosphoceramide D (C26) (m1321) ⇌ inositol phosphomannosylinositol phosphoceramide D (C26) (m683) | cytoplasm | - | - | -
MIPC transport | mannosylinositol phosphorylceramide A (C24) (m1325) ⇌ mannosylinositol phosphorylceramide A (C24) (m662) | cytoplasm | - | - | -
MIPC transport | mannosylinositol phosphorylceramide B (C24) (m1326) ⇌ mannosylinositol phosphorylceramide B (C24) (m667) | cytoplasm | - | - | -
MIPC transport | mannosylinositol phosphorylceramide B' (C24) (m1327) ⇌ mannosylinositol phosphorylceramide B' (C24) (m665) | cytoplasm | - | - | -
MIPC transport | mannosylinositol phosphorylceramide C (C24) (m1328) ⇌ mannosylinositol phosphorylceramide C (C24) (m669) | cytoplasm | - | - | -
MIPC transport | mannosylinositol phosphorylceramide D (C24) (m1329) ⇌ mannosylinositol phosphorylceramide D (C24) (m671) | cytoplasm | - | - | -
MIPC transport | mannosylinositol phosphorylceramide A (C26) (m1330) ⇌ mannosylinositol phosphorylceramide A (C26) (m664) | cytoplasm | - | - | -
MIPC transport | mannosylinositol phosphorylceramide B (C26) (m1331) ⇌ mannosylinositol phosphorylceramide B (C26) (m668) | cytoplasm | - | - | -
MIPC transport | mannosylinositol phosphorylceramide B' (C26) (m1332) ⇌ mannosylinositol phosphorylceramide B' (C26) (m666) | cytoplasm | - | - | -
MIPC transport | mannosylinositol phosphorylceramide C (C26) (m1333) ⇌ mannosylinositol phosphorylceramide C (C26) (m670) | cytoplasm | - | - | -
MIPC transport | mannosylinositol phosphorylceramide D (C26) (m1334) ⇌ mannosylinositol phosphorylceramide D (C26) (m672) | cytoplasm | - | - | -

Subsystem: Transport, ER to Golgi